ME_matrix_GlcAer_WT (opencobra/cobratoolbox): Reactions with no subsystem (part 442 of 494)
Organism: an organism or community that the file does not name
61636 reactions.

- 3 GTP C10H12N5O14P3 + 6 H2O + tl_term_b2462_3_rib_cplx2 -> 3 EF-G.GDP + 3 EF-Tu.GDP + 3 RF2_mono_inact + 3 RF3_mono.GDP_inact + 3 Rrf_mono_inact + 3 b2462 [aa] + b2462_mRNA_2 + 3 GDP C10H12N5O11P2 + 9 H+ + 9 Phosphate + 3 rib_70 + 3 serV_tRNA. tl_term_b2462_3_rib_RF2_2, no gene assigned.
- 6 RF1_mono + 6 RF3_mono.GDP + 6 Rrf_mono + rib_70_elo2_b2462_6_cplx <-> tl_term_b2462_6_rib_cplx. tl_term_b2462_6_rib1, no gene assigned.
- 6 GTP C10H12N5O14P3 + 12 H2O + tl_term_b2462_6_rib_cplx -> 6 EF-G.GDP + 6 EF-Tu.GDP + 6 RF1_mono_inact + 6 RF3_mono.GDP_inact + 6 Rrf_mono_inact + 6 b2462 [aa] + b2462_mRNA_2 + 6 GDP C10H12N5O11P2 + 18 H+ + 18 Phosphate + 6 rib_70 + 6 serV_tRNA. tl_term_b2462_6_rib2, no gene assigned.
- 6 RF2_mono + 6 RF3_mono.GDP + 6 Rrf_mono + rib_70_elo2_b2462_6_cplx <-> tl_term_b2462_6_rib_cplx2. tl_term_b2462_6_rib_RF2_1, no gene assigned.
- 6 GTP C10H12N5O14P3 + 12 H2O + tl_term_b2462_6_rib_cplx2 -> 6 EF-G.GDP + 6 EF-Tu.GDP + 6 RF2_mono_inact + 6 RF3_mono.GDP_inact + 6 Rrf_mono_inact + 6 b2462 [aa] + b2462_mRNA_2 + 6 GDP C10H12N5O11P2 + 18 H+ + 18 Phosphate + 6 rib_70 + 6 serV_tRNA. tl_term_b2462_6_rib_RF2_2, no gene assigned.
- RF1_mono + RF3_mono.GDP + Rrf_mono + rib_70_elo2_b2463_1_cplx <-> tl_term_b2463_1_rib_cplx. tl_term_b2463_1_rib1, no gene assigned.
- GTP C10H12N5O14P3 + 2 H2O + tl_term_b2463_1_rib_cplx -> EF-G.GDP + EF-Tu.GDP + RF1_mono_inact + RF3_mono.GDP_inact + Rrf_mono_inact + b2463 [aa] + b2463_mRNA_2 + GDP C10H12N5O11P2 + 3 H+ + leu1_tRNA + 3 Phosphate + rib_70. tl_term_b2463_1_rib2, no gene assigned.
- b2463_mRNA_2 -> b2463_mRNA_1 + b2463_min_slack + b2463_max_slack. b2463_CONV2, no gene assigned.
- RF2_mono + RF3_mono.GDP + Rrf_mono + rib_70_elo2_b2463_1_cplx <-> tl_term_b2463_1_rib_cplx2. tl_term_b2463_1_rib_RF2_1, no gene assigned.
- GTP C10H12N5O14P3 + 2 H2O + tl_term_b2463_1_rib_cplx2 -> EF-G.GDP + EF-Tu.GDP + RF2_mono_inact + RF3_mono.GDP_inact + Rrf_mono_inact + b2463 [aa] + b2463_mRNA_2 + GDP C10H12N5O11P2 + 3 H+ + leu1_tRNA + 3 Phosphate + rib_70. tl_term_b2463_1_rib_RF2_2, no gene assigned.
- 22 RF1_mono + 22 RF3_mono.GDP + 22 Rrf_mono + rib_70_elo2_b2463_22_cplx <-> tl_term_b2463_22_rib_cplx. tl_term_b2463_22_rib1, no gene assigned.
- 22 GTP C10H12N5O14P3 + 44 H2O + tl_term_b2463_22_rib_cplx -> 22 EF-G.GDP + 22 EF-Tu.GDP + 22 RF1_mono_inact + 22 RF3_mono.GDP_inact + 22 Rrf_mono_inact + 22 b2463 [aa] + b2463_mRNA_2 + 22 GDP C10H12N5O11P2 + 66 H+ + 22 leu1_tRNA + 66 Phosphate + 22 rib_70. tl_term_b2463_22_rib2, no gene assigned.
- 22 RF2_mono + 22 RF3_mono.GDP + 22 Rrf_mono + rib_70_elo2_b2463_22_cplx <-> tl_term_b2463_22_rib_cplx2. tl_term_b2463_22_rib_RF2_1, no gene assigned.
- 22 GTP C10H12N5O14P3 + 44 H2O + tl_term_b2463_22_rib_cplx2 -> 22 EF-G.GDP + 22 EF-Tu.GDP + 22 RF2_mono_inact + 22 RF3_mono.GDP_inact + 22 Rrf_mono_inact + 22 b2463 [aa] + b2463_mRNA_2 + 22 GDP C10H12N5O11P2 + 66 H+ + 22 leu1_tRNA + 66 Phosphate + 22 rib_70. tl_term_b2463_22_rib_RF2_2, no gene assigned.
- 44 RF1_mono + 44 RF3_mono.GDP + 44 Rrf_mono + rib_70_elo2_b2463_44_cplx <-> tl_term_b2463_44_rib_cplx. tl_term_b2463_44_rib1, no gene assigned.
- 44 GTP C10H12N5O14P3 + 88 H2O + tl_term_b2463_44_rib_cplx -> 44 EF-G.GDP + 44 EF-Tu.GDP + 44 RF1_mono_inact + 44 RF3_mono.GDP_inact + 44 Rrf_mono_inact + 44 b2463 [aa] + b2463_mRNA_2 + 44 GDP C10H12N5O11P2 + 132 H+ + 44 leu1_tRNA + 132 Phosphate + 44 rib_70. tl_term_b2463_44_rib2, no gene assigned.
- 44 RF2_mono + 44 RF3_mono.GDP + 44 Rrf_mono + rib_70_elo2_b2463_44_cplx <-> tl_term_b2463_44_rib_cplx2. tl_term_b2463_44_rib_RF2_1, no gene assigned.
- 44 GTP C10H12N5O14P3 + 88 H2O + tl_term_b2463_44_rib_cplx2 -> 44 EF-G.GDP + 44 EF-Tu.GDP + 44 RF2_mono_inact + 44 RF3_mono.GDP_inact + 44 Rrf_mono_inact + 44 b2463 [aa] + b2463_mRNA_2 + 44 GDP C10H12N5O11P2 + 132 H+ + 44 leu1_tRNA + 132 Phosphate + 44 rib_70. tl_term_b2463_44_rib_RF2_2, no gene assigned.
- 18 RF1_mono + 18 RF3_mono.GDP + 18 Rrf_mono + rib_70_elo2_b2464_18_cplx <-> tl_term_b2464_18_rib_cplx. tl_term_b2464_18_rib1, no gene assigned.
- 18 GTP C10H12N5O14P3 + 36 H2O + tl_term_b2464_18_rib_cplx -> 18 EF-G.GDP + 18 EF-Tu.GDP + 18 RF1_mono_inact + 18 RF3_mono.GDP_inact + 18 Rrf_mono_inact + 18 b2464 [aa] + b2464_mRNA_2 + 18 GDP C10H12N5O11P2 + 54 H+ + 18 leuW_tRNA + 54 Phosphate + 18 rib_70. tl_term_b2464_18_rib2, no gene assigned.
- b2464_mRNA_2 -> b2464_mRNA_1 + b2464_min_slack + b2464_max_slack. b2464_CONV2, no gene assigned.
- 18 RF2_mono + 18 RF3_mono.GDP + 18 Rrf_mono + rib_70_elo2_b2464_18_cplx <-> tl_term_b2464_18_rib_cplx2. tl_term_b2464_18_rib_RF2_1, no gene assigned.
- 18 GTP C10H12N5O14P3 + 36 H2O + tl_term_b2464_18_rib_cplx2 -> 18 EF-G.GDP + 18 EF-Tu.GDP + 18 RF2_mono_inact + 18 RF3_mono.GDP_inact + 18 Rrf_mono_inact + 18 b2464 [aa] + b2464_mRNA_2 + 18 GDP C10H12N5O11P2 + 54 H+ + 18 leuW_tRNA + 54 Phosphate + 18 rib_70. tl_term_b2464_18_rib_RF2_2, no gene assigned.
- RF1_mono + RF3_mono.GDP + Rrf_mono + rib_70_elo2_b2464_1_cplx <-> tl_term_b2464_1_rib_cplx. tl_term_b2464_1_rib1, no gene assigned.
- GTP C10H12N5O14P3 + 2 H2O + tl_term_b2464_1_rib_cplx -> EF-G.GDP + EF-Tu.GDP + RF1_mono_inact + RF3_mono.GDP_inact + Rrf_mono_inact + b2464 [aa] + b2464_mRNA_2 + GDP C10H12N5O11P2 + 3 H+ + leuW_tRNA + 3 Phosphate + rib_70. tl_term_b2464_1_rib2, no gene assigned.
- RF2_mono + RF3_mono.GDP + Rrf_mono + rib_70_elo2_b2464_1_cplx <-> tl_term_b2464_1_rib_cplx2. tl_term_b2464_1_rib_RF2_1, no gene assigned.
- GTP C10H12N5O14P3 + 2 H2O + tl_term_b2464_1_rib_cplx2 -> EF-G.GDP + EF-Tu.GDP + RF2_mono_inact + RF3_mono.GDP_inact + Rrf_mono_inact + b2464 [aa] + b2464_mRNA_2 + GDP C10H12N5O11P2 + 3 H+ + leuW_tRNA + 3 Phosphate + rib_70. tl_term_b2464_1_rib_RF2_2, no gene assigned.
- 9 RF1_mono + 9 RF3_mono.GDP + 9 Rrf_mono + rib_70_elo2_b2464_9_cplx <-> tl_term_b2464_9_rib_cplx. tl_term_b2464_9_rib1, no gene assigned.
- 9 GTP C10H12N5O14P3 + 18 H2O + tl_term_b2464_9_rib_cplx -> 9 EF-G.GDP + 9 EF-Tu.GDP + 9 RF1_mono_inact + 9 RF3_mono.GDP_inact + 9 Rrf_mono_inact + 9 b2464 [aa] + b2464_mRNA_2 + 9 GDP C10H12N5O11P2 + 27 H+ + 9 leuW_tRNA + 27 Phosphate + 9 rib_70. tl_term_b2464_9_rib2, no gene assigned.
- 9 RF2_mono + 9 RF3_mono.GDP + 9 Rrf_mono + rib_70_elo2_b2464_9_cplx <-> tl_term_b2464_9_rib_cplx2. tl_term_b2464_9_rib_RF2_1, no gene assigned.
- 9 GTP C10H12N5O14P3 + 18 H2O + tl_term_b2464_9_rib_cplx2 -> 9 EF-G.GDP + 9 EF-Tu.GDP + 9 RF2_mono_inact + 9 RF3_mono.GDP_inact + 9 Rrf_mono_inact + 9 b2464 [aa] + b2464_mRNA_2 + 9 GDP C10H12N5O11P2 + 27 H+ + 9 leuW_tRNA + 27 Phosphate + 9 rib_70. tl_term_b2464_9_rib_RF2_2, no gene assigned.
- 19 RF1_mono + 19 RF3_mono.GDP + 19 Rrf_mono + rib_70_elo2_b2465_19_cplx <-> tl_term_b2465_19_rib_cplx. tl_term_b2465_19_rib1, no gene assigned.
- 19 GTP C10H12N5O14P3 + 38 H2O + tl_term_b2465_19_rib_cplx -> 19 EF-G.GDP + 19 EF-Tu.GDP + 19 RF1_mono_inact + 19 RF3_mono.GDP_inact + 19 Rrf_mono_inact + 19 ala2_tRNA + 19 b2465 [aa] + b2465_mRNA_2 + 19 GDP C10H12N5O11P2 + 57 H+ + 57 Phosphate + 19 rib_70. tl_term_b2465_19_rib2, no gene assigned.
- b2465_mRNA_2 -> b2465_mRNA_1 + b2465_min_slack + b2465_max_slack. b2465_CONV2, no gene assigned.
- RF1_mono + RF3_mono.GDP + Rrf_mono + rib_70_elo2_b2465_1_cplx <-> tl_term_b2465_1_rib_cplx. tl_term_b2465_1_rib1, no gene assigned.
- GTP C10H12N5O14P3 + 2 H2O + tl_term_b2465_1_rib_cplx -> EF-G.GDP + EF-Tu.GDP + RF1_mono_inact + RF3_mono.GDP_inact + Rrf_mono_inact + ala2_tRNA + b2465 [aa] + b2465_mRNA_2 + GDP C10H12N5O11P2 + 3 H+ + 3 Phosphate + rib_70. tl_term_b2465_1_rib2, no gene assigned.
- 39 RF1_mono + 39 RF3_mono.GDP + 39 Rrf_mono + rib_70_elo2_b2465_39_cplx <-> tl_term_b2465_39_rib_cplx. tl_term_b2465_39_rib1, no gene assigned.
- 39 GTP C10H12N5O14P3 + 78 H2O + tl_term_b2465_39_rib_cplx -> 39 EF-G.GDP + 39 EF-Tu.GDP + 39 RF1_mono_inact + 39 RF3_mono.GDP_inact + 39 Rrf_mono_inact + 39 ala2_tRNA + 39 b2465 [aa] + b2465_mRNA_2 + 39 GDP C10H12N5O11P2 + 117 H+ + 117 Phosphate + 39 rib_70. tl_term_b2465_39_rib2, no gene assigned.
- 11 RF1_mono + 11 RF3_mono.GDP + 11 Rrf_mono + rib_70_elo2_b2467_11_cplx <-> tl_term_b2467_11_rib_cplx. tl_term_b2467_11_rib1, no gene assigned.
- 11 GTP C10H12N5O14P3 + 22 H2O + tl_term_b2467_11_rib_cplx -> 11 EF-G.GDP + 11 EF-Tu.GDP + 11 RF1_mono_inact + 11 RF3_mono.GDP_inact + 11 Rrf_mono_inact + 11 asp1_tRNA + 11 b2467 [aa] + b2467_mRNA_2 + 11 GDP C10H12N5O11P2 + 33 H+ + 33 Phosphate + 11 rib_70. tl_term_b2467_11_rib2, no gene assigned.
- b2467_mRNA_2 -> b2467_mRNA_1 + b2467_min_slack + b2467_max_slack. b2467_CONV2, no gene assigned.
- RF1_mono + RF3_mono.GDP + Rrf_mono + rib_70_elo2_b2467_1_cplx <-> tl_term_b2467_1_rib_cplx. tl_term_b2467_1_rib1, no gene assigned.
- GTP C10H12N5O14P3 + 2 H2O + tl_term_b2467_1_rib_cplx -> EF-G.GDP + EF-Tu.GDP + RF1_mono_inact + RF3_mono.GDP_inact + Rrf_mono_inact + asp1_tRNA + b2467 [aa] + b2467_mRNA_2 + GDP C10H12N5O11P2 + 3 H+ + 3 Phosphate + rib_70. tl_term_b2467_1_rib2, no gene assigned.
- 5 RF1_mono + 5 RF3_mono.GDP + 5 Rrf_mono + rib_70_elo2_b2467_5_cplx <-> tl_term_b2467_5_rib_cplx. tl_term_b2467_5_rib1, no gene assigned.
- 5 GTP C10H12N5O14P3 + 10 H2O + tl_term_b2467_5_rib_cplx -> 5 EF-G.GDP + 5 EF-Tu.GDP + 5 RF1_mono_inact + 5 RF3_mono.GDP_inact + 5 Rrf_mono_inact + 5 asp1_tRNA + 5 b2467 [aa] + b2467_mRNA_2 + 5 GDP C10H12N5O11P2 + 15 H+ + 15 Phosphate + 5 rib_70. tl_term_b2467_5_rib2, no gene assigned.
- RF2_mono + RF3_mono.GDP + Rrf_mono + rib_70_elo2_b2471_1_cplx <-> tl_term_b2471_1_rib_cplx. tl_term_b2471_1_rib1, no gene assigned.
- GTP C10H12N5O14P3 + 2 H2O + tl_term_b2471_1_rib_cplx -> EF-G.GDP + EF-Tu.GDP + RF2_mono_inact + RF3_mono.GDP_inact + Rrf_mono_inact + b2471 [aa] + b2471_mRNA_2 + GDP C10H12N5O11P2 + 3 H+ + 3 Phosphate + rib_70 + val1_tRNA. tl_term_b2471_1_rib2, no gene assigned.
- b2471_mRNA_2 -> b2471_mRNA_1 + b2471_min_slack + b2471_max_slack. b2471_CONV2, no gene assigned.
- 3 RF2_mono + 3 RF3_mono.GDP + 3 Rrf_mono + rib_70_elo2_b2471_3_cplx <-> tl_term_b2471_3_rib_cplx. tl_term_b2471_3_rib1, no gene assigned.
- 3 GTP C10H12N5O14P3 + 6 H2O + tl_term_b2471_3_rib_cplx -> 3 EF-G.GDP + 3 EF-Tu.GDP + 3 RF2_mono_inact + 3 RF3_mono.GDP_inact + 3 Rrf_mono_inact + 3 b2471 [aa] + b2471_mRNA_2 + 3 GDP C10H12N5O11P2 + 9 H+ + 9 Phosphate + 3 rib_70 + 3 val1_tRNA. tl_term_b2471_3_rib2, no gene assigned.
- 6 RF2_mono + 6 RF3_mono.GDP + 6 Rrf_mono + rib_70_elo2_b2471_6_cplx <-> tl_term_b2471_6_rib_cplx. tl_term_b2471_6_rib1, no gene assigned.
- 6 GTP C10H12N5O14P3 + 12 H2O + tl_term_b2471_6_rib_cplx -> 6 EF-G.GDP + 6 EF-Tu.GDP + 6 RF2_mono_inact + 6 RF3_mono.GDP_inact + 6 Rrf_mono_inact + 6 b2471 [aa] + b2471_mRNA_2 + 6 GDP C10H12N5O11P2 + 18 H+ + 18 Phosphate + 6 rib_70 + 6 val1_tRNA. tl_term_b2471_6_rib2, no gene assigned.
- 11 RF1_mono + 11 RF3_mono.GDP + 11 Rrf_mono + rib_70_elo2_b2472_11_cplx <-> tl_term_b2472_11_rib_cplx. tl_term_b2472_11_rib1, no gene assigned.
- 11 GTP C10H12N5O14P3 + 22 H2O + tl_term_b2472_11_rib_cplx -> 11 EF-G.GDP + 11 EF-Tu.GDP + 11 RF1_mono_inact + 11 RF3_mono.GDP_inact + 11 Rrf_mono_inact + 11 ala2_tRNA + 11 b2472 [aa] + b2472_mRNA_2 + 11 GDP C10H12N5O11P2 + 33 H+ + 33 Phosphate + 11 rib_70. tl_term_b2472_11_rib2, no gene assigned.
- b2472_mRNA_2 -> b2472_mRNA_1 + b2472_min_slack + b2472_max_slack. b2472_CONV2, no gene assigned.
- RF1_mono + RF3_mono.GDP + Rrf_mono + rib_70_elo2_b2472_1_cplx <-> tl_term_b2472_1_rib_cplx. tl_term_b2472_1_rib1, no gene assigned.
- GTP C10H12N5O14P3 + 2 H2O + tl_term_b2472_1_rib_cplx -> EF-G.GDP + EF-Tu.GDP + RF1_mono_inact + RF3_mono.GDP_inact + Rrf_mono_inact + ala2_tRNA + b2472 [aa] + b2472_mRNA_2 + GDP C10H12N5O11P2 + 3 H+ + 3 Phosphate + rib_70. tl_term_b2472_1_rib2, no gene assigned.
- 22 RF1_mono + 22 RF3_mono.GDP + 22 Rrf_mono + rib_70_elo2_b2472_22_cplx <-> tl_term_b2472_22_rib_cplx. tl_term_b2472_22_rib1, no gene assigned.
- 22 GTP C10H12N5O14P3 + 44 H2O + tl_term_b2472_22_rib_cplx -> 22 EF-G.GDP + 22 EF-Tu.GDP + 22 RF1_mono_inact + 22 RF3_mono.GDP_inact + 22 Rrf_mono_inact + 22 ala2_tRNA + 22 b2472 [aa] + b2472_mRNA_2 + 22 GDP C10H12N5O11P2 + 66 H+ + 66 Phosphate + 22 rib_70. tl_term_b2472_22_rib2, no gene assigned.
- 13 RF1_mono + 13 RF3_mono.GDP + 13 Rrf_mono + rib_70_elo2_b2476_13_cplx <-> tl_term_b2476_13_rib_cplx. tl_term_b2476_13_rib1, no gene assigned.
- 13 GTP C10H12N5O14P3 + 26 H2O + tl_term_b2476_13_rib_cplx -> 13 EF-G.GDP + 13 EF-Tu.GDP + 13 RF1_mono_inact + 13 RF3_mono.GDP_inact + 13 Rrf_mono_inact + 13 asp1_tRNA + 13 b2476 [aa] + b2476_mRNA_2 + 13 GDP C10H12N5O11P2 + 39 H+ + 39 Phosphate + 13 rib_70. tl_term_b2476_13_rib2, no gene assigned.
- b2476_mRNA_2 -> b2476_mRNA_1 + b2476_min_slack + b2476_max_slack. b2476_CONV2, no gene assigned.
- RF1_mono + RF3_mono.GDP + Rrf_mono + rib_70_elo2_b2476_1_cplx <-> tl_term_b2476_1_rib_cplx. tl_term_b2476_1_rib1, no gene assigned.
- GTP C10H12N5O14P3 + 2 H2O + tl_term_b2476_1_rib_cplx -> EF-G.GDP + EF-Tu.GDP + RF1_mono_inact + RF3_mono.GDP_inact + Rrf_mono_inact + asp1_tRNA + b2476 [aa] + b2476_mRNA_2 + GDP C10H12N5O11P2 + 3 H+ + 3 Phosphate + rib_70. tl_term_b2476_1_rib2, no gene assigned.
- 6 RF1_mono + 6 RF3_mono.GDP + 6 Rrf_mono + rib_70_elo2_b2476_6_cplx <-> tl_term_b2476_6_rib_cplx. tl_term_b2476_6_rib1, no gene assigned.
- 6 GTP C10H12N5O14P3 + 12 H2O + tl_term_b2476_6_rib_cplx -> 6 EF-G.GDP + 6 EF-Tu.GDP + 6 RF1_mono_inact + 6 RF3_mono.GDP_inact + 6 Rrf_mono_inact + 6 asp1_tRNA + 6 b2476 [aa] + b2476_mRNA_2 + 6 GDP C10H12N5O11P2 + 18 H+ + 18 Phosphate + 6 rib_70. tl_term_b2476_6_rib2, no gene assigned.
- 10 RF1_mono + 10 RF3_mono.GDP + 10 Rrf_mono + rib_70_elo2_b2477_10_cplx <-> tl_term_b2477_10_rib_cplx. tl_term_b2477_10_rib1, no gene assigned.
- 10 GTP C10H12N5O14P3 + 20 H2O + tl_term_b2477_10_rib_cplx -> 10 EF-G.GDP + 10 EF-Tu.GDP + 10 RF1_mono_inact + 10 RF3_mono.GDP_inact + 10 Rrf_mono_inact + 10 b2477 [aa] + b2477_mRNA_2 + 10 GDP C10H12N5O11P2 + 30 H+ + 10 lys1_tRNA + 30 Phosphate + 10 rib_70. tl_term_b2477_10_rib2, no gene assigned.
- b2477_mRNA_2 -> b2477_mRNA_1 + b2477_min_slack + b2477_max_slack. b2477_CONV2, no gene assigned.
- 10 RF2_mono + 10 RF3_mono.GDP + 10 Rrf_mono + rib_70_elo2_b2477_10_cplx <-> tl_term_b2477_10_rib_cplx2. tl_term_b2477_10_rib_RF2_1, no gene assigned.
- 10 GTP C10H12N5O14P3 + 20 H2O + tl_term_b2477_10_rib_cplx2 -> 10 EF-G.GDP + 10 EF-Tu.GDP + 10 RF2_mono_inact + 10 RF3_mono.GDP_inact + 10 Rrf_mono_inact + 10 b2477 [aa] + b2477_mRNA_2 + 10 GDP C10H12N5O11P2 + 30 H+ + 10 lys1_tRNA + 30 Phosphate + 10 rib_70. tl_term_b2477_10_rib_RF2_2, no gene assigned.
- RF1_mono + RF3_mono.GDP + Rrf_mono + rib_70_elo2_b2477_1_cplx <-> tl_term_b2477_1_rib_cplx. tl_term_b2477_1_rib1, no gene assigned.
- GTP C10H12N5O14P3 + 2 H2O + tl_term_b2477_1_rib_cplx -> EF-G.GDP + EF-Tu.GDP + RF1_mono_inact + RF3_mono.GDP_inact + Rrf_mono_inact + b2477 [aa] + b2477_mRNA_2 + GDP C10H12N5O11P2 + 3 H+ + lys1_tRNA + 3 Phosphate + rib_70. tl_term_b2477_1_rib2, no gene assigned.
- RF2_mono + RF3_mono.GDP + Rrf_mono + rib_70_elo2_b2477_1_cplx <-> tl_term_b2477_1_rib_cplx2. tl_term_b2477_1_rib_RF2_1, no gene assigned.
- GTP C10H12N5O14P3 + 2 H2O + tl_term_b2477_1_rib_cplx2 -> EF-G.GDP + EF-Tu.GDP + RF2_mono_inact + RF3_mono.GDP_inact + Rrf_mono_inact + b2477 [aa] + b2477_mRNA_2 + GDP C10H12N5O11P2 + 3 H+ + lys1_tRNA + 3 Phosphate + rib_70. tl_term_b2477_1_rib_RF2_2, no gene assigned.
- 20 RF1_mono + 20 RF3_mono.GDP + 20 Rrf_mono + rib_70_elo2_b2477_20_cplx <-> tl_term_b2477_20_rib_cplx. tl_term_b2477_20_rib1, no gene assigned.
- 20 GTP C10H12N5O14P3 + 40 H2O + tl_term_b2477_20_rib_cplx -> 20 EF-G.GDP + 20 EF-Tu.GDP + 20 RF1_mono_inact + 20 RF3_mono.GDP_inact + 20 Rrf_mono_inact + 20 b2477 [aa] + b2477_mRNA_2 + 20 GDP C10H12N5O11P2 + 60 H+ + 20 lys1_tRNA + 60 Phosphate + 20 rib_70. tl_term_b2477_20_rib2, no gene assigned.
- 20 RF2_mono + 20 RF3_mono.GDP + 20 Rrf_mono + rib_70_elo2_b2477_20_cplx <-> tl_term_b2477_20_rib_cplx2. tl_term_b2477_20_rib_RF2_1, no gene assigned.
- 20 GTP C10H12N5O14P3 + 40 H2O + tl_term_b2477_20_rib_cplx2 -> 20 EF-G.GDP + 20 EF-Tu.GDP + 20 RF2_mono_inact + 20 RF3_mono.GDP_inact + 20 Rrf_mono_inact + 20 b2477 [aa] + b2477_mRNA_2 + 20 GDP C10H12N5O11P2 + 60 H+ + 20 lys1_tRNA + 60 Phosphate + 20 rib_70. tl_term_b2477_20_rib_RF2_2, no gene assigned.
- 17 RF1_mono + 17 RF3_mono.GDP + 17 Rrf_mono + rib_70_elo2_b2478_17_cplx <-> tl_term_b2478_17_rib_cplx. tl_term_b2478_17_rib1, no gene assigned.
- 17 GTP C10H12N5O14P3 + 34 H2O + tl_term_b2478_17_rib_cplx -> 17 EF-G.GDP + 17 EF-Tu.GDP + 17 RF1_mono_inact + 17 RF3_mono.GDP_inact + 17 Rrf_mono_inact + 17 b2478 [aa] + b2478_mRNA_2 + 17 GDP C10H12N5O11P2 + 51 H+ + 17 leu1_tRNA + 51 Phosphate + 17 rib_70. tl_term_b2478_17_rib2, no gene assigned.
- b2478_mRNA_2 -> b2478_mRNA_1 + b2478_min_slack + b2478_max_slack. b2478_CONV2, no gene assigned.
- 17 RF2_mono + 17 RF3_mono.GDP + 17 Rrf_mono + rib_70_elo2_b2478_17_cplx <-> tl_term_b2478_17_rib_cplx2. tl_term_b2478_17_rib_RF2_1, no gene assigned.
- 17 GTP C10H12N5O14P3 + 34 H2O + tl_term_b2478_17_rib_cplx2 -> 17 EF-G.GDP + 17 EF-Tu.GDP + 17 RF2_mono_inact + 17 RF3_mono.GDP_inact + 17 Rrf_mono_inact + 17 b2478 [aa] + b2478_mRNA_2 + 17 GDP C10H12N5O11P2 + 51 H+ + 17 leu1_tRNA + 51 Phosphate + 17 rib_70. tl_term_b2478_17_rib_RF2_2, no gene assigned.
- RF1_mono + RF3_mono.GDP + Rrf_mono + rib_70_elo2_b2478_1_cplx <-> tl_term_b2478_1_rib_cplx. tl_term_b2478_1_rib1, no gene assigned.
- GTP C10H12N5O14P3 + 2 H2O + tl_term_b2478_1_rib_cplx -> EF-G.GDP + EF-Tu.GDP + RF1_mono_inact + RF3_mono.GDP_inact + Rrf_mono_inact + b2478 [aa] + b2478_mRNA_2 + GDP C10H12N5O11P2 + 3 H+ + leu1_tRNA + 3 Phosphate + rib_70. tl_term_b2478_1_rib2, no gene assigned.
- RF2_mono + RF3_mono.GDP + Rrf_mono + rib_70_elo2_b2478_1_cplx <-> tl_term_b2478_1_rib_cplx2. tl_term_b2478_1_rib_RF2_1, no gene assigned.
- GTP C10H12N5O14P3 + 2 H2O + tl_term_b2478_1_rib_cplx2 -> EF-G.GDP + EF-Tu.GDP + RF2_mono_inact + RF3_mono.GDP_inact + Rrf_mono_inact + b2478 [aa] + b2478_mRNA_2 + GDP C10H12N5O11P2 + 3 H+ + leu1_tRNA + 3 Phosphate + rib_70. tl_term_b2478_1_rib_RF2_2, no gene assigned.
- 8 RF1_mono + 8 RF3_mono.GDP + 8 Rrf_mono + rib_70_elo2_b2478_8_cplx <-> tl_term_b2478_8_rib_cplx. tl_term_b2478_8_rib1, no gene assigned.
- 8 GTP C10H12N5O14P3 + 16 H2O + tl_term_b2478_8_rib_cplx -> 8 EF-G.GDP + 8 EF-Tu.GDP + 8 RF1_mono_inact + 8 RF3_mono.GDP_inact + 8 Rrf_mono_inact + 8 b2478 [aa] + b2478_mRNA_2 + 8 GDP C10H12N5O11P2 + 24 H+ + 8 leu1_tRNA + 24 Phosphate + 8 rib_70. tl_term_b2478_8_rib2, no gene assigned.
- 8 RF2_mono + 8 RF3_mono.GDP + 8 Rrf_mono + rib_70_elo2_b2478_8_cplx <-> tl_term_b2478_8_rib_cplx2. tl_term_b2478_8_rib_RF2_1, no gene assigned.
- 8 GTP C10H12N5O14P3 + 16 H2O + tl_term_b2478_8_rib_cplx2 -> 8 EF-G.GDP + 8 EF-Tu.GDP + 8 RF2_mono_inact + 8 RF3_mono.GDP_inact + 8 Rrf_mono_inact + 8 b2478 [aa] + b2478_mRNA_2 + 8 GDP C10H12N5O11P2 + 24 H+ + 8 leu1_tRNA + 24 Phosphate + 8 rib_70. tl_term_b2478_8_rib_RF2_2, no gene assigned.
- 11 RF1_mono + 11 RF3_mono.GDP + 11 Rrf_mono + rib_70_elo2_b2479_11_cplx <-> tl_term_b2479_11_rib_cplx. tl_term_b2479_11_rib1, no gene assigned.
- 11 GTP C10H12N5O14P3 + 22 H2O + tl_term_b2479_11_rib_cplx -> 11 EF-G.GDP + 11 EF-Tu.GDP + 11 RF1_mono_inact + 11 RF3_mono.GDP_inact + 11 Rrf_mono_inact + 11 b2479 [aa] + b2479_mRNA_2 + 11 GDP C10H12N5O11P2 + 33 H+ + 11 lys1_tRNA + 33 Phosphate + 11 rib_70. tl_term_b2479_11_rib2, no gene assigned.
- b2479_mRNA_2 -> b2479_mRNA_1 + b2479_min_slack + b2479_max_slack. b2479_CONV2, no gene assigned.
- 11 RF2_mono + 11 RF3_mono.GDP + 11 Rrf_mono + rib_70_elo2_b2479_11_cplx <-> tl_term_b2479_11_rib_cplx2. tl_term_b2479_11_rib_RF2_1, no gene assigned.
- 11 GTP C10H12N5O14P3 + 22 H2O + tl_term_b2479_11_rib_cplx2 -> 11 EF-G.GDP + 11 EF-Tu.GDP + 11 RF2_mono_inact + 11 RF3_mono.GDP_inact + 11 Rrf_mono_inact + 11 b2479 [aa] + b2479_mRNA_2 + 11 GDP C10H12N5O11P2 + 33 H+ + 11 lys1_tRNA + 33 Phosphate + 11 rib_70. tl_term_b2479_11_rib_RF2_2, no gene assigned.
- RF1_mono + RF3_mono.GDP + Rrf_mono + rib_70_elo2_b2479_1_cplx <-> tl_term_b2479_1_rib_cplx. tl_term_b2479_1_rib1, no gene assigned.
- GTP C10H12N5O14P3 + 2 H2O + tl_term_b2479_1_rib_cplx -> EF-G.GDP + EF-Tu.GDP + RF1_mono_inact + RF3_mono.GDP_inact + Rrf_mono_inact + b2479 [aa] + b2479_mRNA_2 + GDP C10H12N5O11P2 + 3 H+ + lys1_tRNA + 3 Phosphate + rib_70. tl_term_b2479_1_rib2, no gene assigned.
- RF2_mono + RF3_mono.GDP + Rrf_mono + rib_70_elo2_b2479_1_cplx <-> tl_term_b2479_1_rib_cplx2. tl_term_b2479_1_rib_RF2_1, no gene assigned.
- GTP C10H12N5O14P3 + 2 H2O + tl_term_b2479_1_rib_cplx2 -> EF-G.GDP + EF-Tu.GDP + RF2_mono_inact + RF3_mono.GDP_inact + Rrf_mono_inact + b2479 [aa] + b2479_mRNA_2 + GDP C10H12N5O11P2 + 3 H+ + lys1_tRNA + 3 Phosphate + rib_70. tl_term_b2479_1_rib_RF2_2, no gene assigned.
- 5 RF1_mono + 5 RF3_mono.GDP + 5 Rrf_mono + rib_70_elo2_b2479_5_cplx <-> tl_term_b2479_5_rib_cplx. tl_term_b2479_5_rib1, no gene assigned.
- 5 GTP C10H12N5O14P3 + 10 H2O + tl_term_b2479_5_rib_cplx -> 5 EF-G.GDP + 5 EF-Tu.GDP + 5 RF1_mono_inact + 5 RF3_mono.GDP_inact + 5 Rrf_mono_inact + 5 b2479 [aa] + b2479_mRNA_2 + 5 GDP C10H12N5O11P2 + 15 H+ + 5 lys1_tRNA + 15 Phosphate + 5 rib_70. tl_term_b2479_5_rib2, no gene assigned.
- 5 RF2_mono + 5 RF3_mono.GDP + 5 Rrf_mono + rib_70_elo2_b2479_5_cplx <-> tl_term_b2479_5_rib_cplx2. tl_term_b2479_5_rib_RF2_1, no gene assigned.
- 5 GTP C10H12N5O14P3 + 10 H2O + tl_term_b2479_5_rib_cplx2 -> 5 EF-G.GDP + 5 EF-Tu.GDP + 5 RF2_mono_inact + 5 RF3_mono.GDP_inact + 5 Rrf_mono_inact + 5 b2479 [aa] + b2479_mRNA_2 + 5 GDP C10H12N5O11P2 + 15 H+ + 5 lys1_tRNA + 15 Phosphate + 5 rib_70. tl_term_b2479_5_rib_RF2_2, no gene assigned.
- RF1_mono + RF3_mono.GDP + Rrf_mono + rib_70_elo2_b2480_1_cplx <-> tl_term_b2480_1_rib_cplx. tl_term_b2480_1_rib1, no gene assigned.
- GTP C10H12N5O14P3 + 2 H2O + tl_term_b2480_1_rib_cplx -> EF-G.GDP + EF-Tu.GDP + RF1_mono_inact + RF3_mono.GDP_inact + Rrf_mono_inact + ala2_tRNA + b2480 [aa] + b2480_mRNA_2 + GDP C10H12N5O11P2 + 3 H+ + 3 Phosphate + rib_70. tl_term_b2480_1_rib2, no gene assigned.
- b2480_mRNA_2 -> b2480_mRNA_1 + b2480_min_slack + b2480_max_slack. b2480_CONV2, no gene assigned.
- 4 RF1_mono + 4 RF3_mono.GDP + 4 Rrf_mono + rib_70_elo2_b2480_4_cplx <-> tl_term_b2480_4_rib_cplx. tl_term_b2480_4_rib1, no gene assigned.
- 4 GTP C10H12N5O14P3 + 8 H2O + tl_term_b2480_4_rib_cplx -> 4 EF-G.GDP + 4 EF-Tu.GDP + 4 RF1_mono_inact + 4 RF3_mono.GDP_inact + 4 Rrf_mono_inact + 4 ala2_tRNA + 4 b2480 [aa] + b2480_mRNA_2 + 4 GDP C10H12N5O11P2 + 12 H+ + 12 Phosphate + 4 rib_70. tl_term_b2480_4_rib2, no gene assigned.
- 9 RF1_mono + 9 RF3_mono.GDP + 9 Rrf_mono + rib_70_elo2_b2480_9_cplx <-> tl_term_b2480_9_rib_cplx. tl_term_b2480_9_rib1, no gene assigned.
- 9 GTP C10H12N5O14P3 + 18 H2O + tl_term_b2480_9_rib_cplx -> 9 EF-G.GDP + 9 EF-Tu.GDP + 9 RF1_mono_inact + 9 RF3_mono.GDP_inact + 9 Rrf_mono_inact + 9 ala2_tRNA + 9 b2480 [aa] + b2480_mRNA_2 + 9 GDP C10H12N5O11P2 + 27 H+ + 27 Phosphate + 9 rib_70. tl_term_b2480_9_rib2, no gene assigned.
- 12 RF1_mono + 12 RF3_mono.GDP + 12 Rrf_mono + rib_70_elo2_b2481_12_cplx <-> tl_term_b2481_12_rib_cplx. tl_term_b2481_12_rib1, no gene assigned.
- 12 GTP C10H12N5O14P3 + 24 H2O + tl_term_b2481_12_rib_cplx -> 12 EF-G.GDP + 12 EF-Tu.GDP + 12 RF1_mono_inact + 12 RF3_mono.GDP_inact + 12 Rrf_mono_inact + 12 arg1_tRNA + 12 b2481 [aa] + b2481_mRNA_2 + 12 GDP C10H12N5O11P2 + 36 H+ + 36 Phosphate + 12 rib_70. tl_term_b2481_12_rib2, no gene assigned.
- b2481_mRNA_2 -> b2481_mRNA_1 + b2481_min_slack + b2481_max_slack. b2481_CONV2, no gene assigned.
- 12 RF2_mono + 12 RF3_mono.GDP + 12 Rrf_mono + rib_70_elo2_b2481_12_cplx <-> tl_term_b2481_12_rib_cplx2. tl_term_b2481_12_rib_RF2_1, no gene assigned.
- 12 GTP C10H12N5O14P3 + 24 H2O + tl_term_b2481_12_rib_cplx2 -> 12 EF-G.GDP + 12 EF-Tu.GDP + 12 RF2_mono_inact + 12 RF3_mono.GDP_inact + 12 Rrf_mono_inact + 12 arg1_tRNA + 12 b2481 [aa] + b2481_mRNA_2 + 12 GDP C10H12N5O11P2 + 36 H+ + 36 Phosphate + 12 rib_70. tl_term_b2481_12_rib_RF2_2, no gene assigned.
- RF1_mono + RF3_mono.GDP + Rrf_mono + rib_70_elo2_b2481_1_cplx <-> tl_term_b2481_1_rib_cplx. tl_term_b2481_1_rib1, no gene assigned.
- GTP C10H12N5O14P3 + 2 H2O + tl_term_b2481_1_rib_cplx -> EF-G.GDP + EF-Tu.GDP + RF1_mono_inact + RF3_mono.GDP_inact + Rrf_mono_inact + arg1_tRNA + b2481 [aa] + b2481_mRNA_2 + GDP C10H12N5O11P2 + 3 H+ + 3 Phosphate + rib_70. tl_term_b2481_1_rib2, no gene assigned.
- RF2_mono + RF3_mono.GDP + Rrf_mono + rib_70_elo2_b2481_1_cplx <-> tl_term_b2481_1_rib_cplx2. tl_term_b2481_1_rib_RF2_1, no gene assigned.
- GTP C10H12N5O14P3 + 2 H2O + tl_term_b2481_1_rib_cplx2 -> EF-G.GDP + EF-Tu.GDP + RF2_mono_inact + RF3_mono.GDP_inact + Rrf_mono_inact + arg1_tRNA + b2481 [aa] + b2481_mRNA_2 + GDP C10H12N5O11P2 + 3 H+ + 3 Phosphate + rib_70. tl_term_b2481_1_rib_RF2_2, no gene assigned.
- 6 RF1_mono + 6 RF3_mono.GDP + 6 Rrf_mono + rib_70_elo2_b2481_6_cplx <-> tl_term_b2481_6_rib_cplx. tl_term_b2481_6_rib1, no gene assigned.
- 6 GTP C10H12N5O14P3 + 12 H2O + tl_term_b2481_6_rib_cplx -> 6 EF-G.GDP + 6 EF-Tu.GDP + 6 RF1_mono_inact + 6 RF3_mono.GDP_inact + 6 Rrf_mono_inact + 6 arg1_tRNA + 6 b2481 [aa] + b2481_mRNA_2 + 6 GDP C10H12N5O11P2 + 18 H+ + 18 Phosphate + 6 rib_70. tl_term_b2481_6_rib2, no gene assigned.
- 6 RF2_mono + 6 RF3_mono.GDP + 6 Rrf_mono + rib_70_elo2_b2481_6_cplx <-> tl_term_b2481_6_rib_cplx2. tl_term_b2481_6_rib_RF2_1, no gene assigned.
- 6 GTP C10H12N5O14P3 + 12 H2O + tl_term_b2481_6_rib_cplx2 -> 6 EF-G.GDP + 6 EF-Tu.GDP + 6 RF2_mono_inact + 6 RF3_mono.GDP_inact + 6 Rrf_mono_inact + 6 arg1_tRNA + 6 b2481 [aa] + b2481_mRNA_2 + 6 GDP C10H12N5O11P2 + 18 H+ + 18 Phosphate + 6 rib_70. tl_term_b2481_6_rib_RF2_2, no gene assigned.
- 19 RF1_mono + 19 RF3_mono.GDP + 19 Rrf_mono + rib_70_elo2_b2482_19_cplx <-> tl_term_b2482_19_rib_cplx. tl_term_b2482_19_rib1, no gene assigned.
- 19 GTP C10H12N5O14P3 + 38 H2O + tl_term_b2482_19_rib_cplx -> 19 EF-G.GDP + 19 EF-Tu.GDP + 19 RF1_mono_inact + 19 RF3_mono.GDP_inact + 19 Rrf_mono_inact + 19 b2482 [aa] + b2482_mRNA_2 + 19 GDP C10H12N5O11P2 + 57 H+ + 57 Phosphate + 19 rib_70 + 19 val2_tRNA. tl_term_b2482_19_rib2, no gene assigned.
- b2482_mRNA_2 -> b2482_mRNA_1 + b2482_min_slack + b2482_max_slack. b2482_CONV2, no gene assigned.
- 19 RF2_mono + 19 RF3_mono.GDP + 19 Rrf_mono + rib_70_elo2_b2482_19_cplx <-> tl_term_b2482_19_rib_cplx2. tl_term_b2482_19_rib_RF2_1, no gene assigned.
- 19 GTP C10H12N5O14P3 + 38 H2O + tl_term_b2482_19_rib_cplx2 -> 19 EF-G.GDP + 19 EF-Tu.GDP + 19 RF2_mono_inact + 19 RF3_mono.GDP_inact + 19 Rrf_mono_inact + 19 b2482 [aa] + b2482_mRNA_2 + 19 GDP C10H12N5O11P2 + 57 H+ + 57 Phosphate + 19 rib_70 + 19 val2_tRNA. tl_term_b2482_19_rib_RF2_2, no gene assigned.
- RF1_mono + RF3_mono.GDP + Rrf_mono + rib_70_elo2_b2482_1_cplx <-> tl_term_b2482_1_rib_cplx. tl_term_b2482_1_rib1, no gene assigned.
- GTP C10H12N5O14P3 + 2 H2O + tl_term_b2482_1_rib_cplx -> EF-G.GDP + EF-Tu.GDP + RF1_mono_inact + RF3_mono.GDP_inact + Rrf_mono_inact + b2482 [aa] + b2482_mRNA_2 + GDP C10H12N5O11P2 + 3 H+ + 3 Phosphate + rib_70 + val2_tRNA. tl_term_b2482_1_rib2, no gene assigned.
- RF2_mono + RF3_mono.GDP + Rrf_mono + rib_70_elo2_b2482_1_cplx <-> tl_term_b2482_1_rib_cplx2. tl_term_b2482_1_rib_RF2_1, no gene assigned.
- GTP C10H12N5O14P3 + 2 H2O + tl_term_b2482_1_rib_cplx2 -> EF-G.GDP + EF-Tu.GDP + RF2_mono_inact + RF3_mono.GDP_inact + Rrf_mono_inact + b2482 [aa] + b2482_mRNA_2 + GDP C10H12N5O11P2 + 3 H+ + 3 Phosphate + rib_70 + val2_tRNA. tl_term_b2482_1_rib_RF2_2, no gene assigned.
- 39 RF1_mono + 39 RF3_mono.GDP + 39 Rrf_mono + rib_70_elo2_b2482_39_cplx <-> tl_term_b2482_39_rib_cplx. tl_term_b2482_39_rib1, no gene assigned.
- 39 GTP C10H12N5O14P3 + 78 H2O + tl_term_b2482_39_rib_cplx -> 39 EF-G.GDP + 39 EF-Tu.GDP + 39 RF1_mono_inact + 39 RF3_mono.GDP_inact + 39 Rrf_mono_inact + 39 b2482 [aa] + b2482_mRNA_2 + 39 GDP C10H12N5O11P2 + 117 H+ + 117 Phosphate + 39 rib_70 + 39 val2_tRNA. tl_term_b2482_39_rib2, no gene assigned.
- 39 RF2_mono + 39 RF3_mono.GDP + 39 Rrf_mono + rib_70_elo2_b2482_39_cplx <-> tl_term_b2482_39_rib_cplx2. tl_term_b2482_39_rib_RF2_1, no gene assigned.
- 39 GTP C10H12N5O14P3 + 78 H2O + tl_term_b2482_39_rib_cplx2 -> 39 EF-G.GDP + 39 EF-Tu.GDP + 39 RF2_mono_inact + 39 RF3_mono.GDP_inact + 39 Rrf_mono_inact + 39 b2482 [aa] + b2482_mRNA_2 + 39 GDP C10H12N5O11P2 + 117 H+ + 117 Phosphate + 39 rib_70 + 39 val2_tRNA. tl_term_b2482_39_rib_RF2_2, no gene assigned.
- 18 RF1_mono + 18 RF3_mono.GDP + 18 Rrf_mono + rib_70_elo2_b2483_18_cplx <-> tl_term_b2483_18_rib_cplx. tl_term_b2483_18_rib1, no gene assigned.
- 18 GTP C10H12N5O14P3 + 36 H2O + tl_term_b2483_18_rib_cplx -> 18 EF-G.GDP + 18 EF-Tu.GDP + 18 RF1_mono_inact + 18 RF3_mono.GDP_inact + 18 Rrf_mono_inact + 18 b2483 [aa] + b2483_mRNA_2 + 18 GDP C10H12N5O11P2 + 54 H+ + 18 leu1_tRNA + 54 Phosphate + 18 rib_70. tl_term_b2483_18_rib2, no gene assigned.
- b2483_mRNA_2 -> b2483_mRNA_1 + b2483_min_slack + b2483_max_slack. b2483_CONV2, no gene assigned.
- 18 RF2_mono + 18 RF3_mono.GDP + 18 Rrf_mono + rib_70_elo2_b2483_18_cplx <-> tl_term_b2483_18_rib_cplx2. tl_term_b2483_18_rib_RF2_1, no gene assigned.
- 18 GTP C10H12N5O14P3 + 36 H2O + tl_term_b2483_18_rib_cplx2 -> 18 EF-G.GDP + 18 EF-Tu.GDP + 18 RF2_mono_inact + 18 RF3_mono.GDP_inact + 18 Rrf_mono_inact + 18 b2483 [aa] + b2483_mRNA_2 + 18 GDP C10H12N5O11P2 + 54 H+ + 18 leu1_tRNA + 54 Phosphate + 18 rib_70. tl_term_b2483_18_rib_RF2_2, no gene assigned.
- RF1_mono + RF3_mono.GDP + Rrf_mono + rib_70_elo2_b2483_1_cplx <-> tl_term_b2483_1_rib_cplx. tl_term_b2483_1_rib1, no gene assigned.
- GTP C10H12N5O14P3 + 2 H2O + tl_term_b2483_1_rib_cplx -> EF-G.GDP + EF-Tu.GDP + RF1_mono_inact + RF3_mono.GDP_inact + Rrf_mono_inact + b2483 [aa] + b2483_mRNA_2 + GDP C10H12N5O11P2 + 3 H+ + leu1_tRNA + 3 Phosphate + rib_70. tl_term_b2483_1_rib2, no gene assigned.
- RF2_mono + RF3_mono.GDP + Rrf_mono + rib_70_elo2_b2483_1_cplx <-> tl_term_b2483_1_rib_cplx2. tl_term_b2483_1_rib_RF2_1, no gene assigned.
- GTP C10H12N5O14P3 + 2 H2O + tl_term_b2483_1_rib_cplx2 -> EF-G.GDP + EF-Tu.GDP + RF2_mono_inact + RF3_mono.GDP_inact + Rrf_mono_inact + b2483 [aa] + b2483_mRNA_2 + GDP C10H12N5O11P2 + 3 H+ + leu1_tRNA + 3 Phosphate + rib_70. tl_term_b2483_1_rib_RF2_2, no gene assigned.
- 9 RF1_mono + 9 RF3_mono.GDP + 9 Rrf_mono + rib_70_elo2_b2483_9_cplx <-> tl_term_b2483_9_rib_cplx. tl_term_b2483_9_rib1, no gene assigned.
- 9 GTP C10H12N5O14P3 + 18 H2O + tl_term_b2483_9_rib_cplx -> 9 EF-G.GDP + 9 EF-Tu.GDP + 9 RF1_mono_inact + 9 RF3_mono.GDP_inact + 9 Rrf_mono_inact + 9 b2483 [aa] + b2483_mRNA_2 + 9 GDP C10H12N5O11P2 + 27 H+ + 9 leu1_tRNA + 27 Phosphate + 9 rib_70. tl_term_b2483_9_rib2, no gene assigned.
- 9 RF2_mono + 9 RF3_mono.GDP + 9 Rrf_mono + rib_70_elo2_b2483_9_cplx <-> tl_term_b2483_9_rib_cplx2. tl_term_b2483_9_rib_RF2_1, no gene assigned.
- 9 GTP C10H12N5O14P3 + 18 H2O + tl_term_b2483_9_rib_cplx2 -> 9 EF-G.GDP + 9 EF-Tu.GDP + 9 RF2_mono_inact + 9 RF3_mono.GDP_inact + 9 Rrf_mono_inact + 9 b2483 [aa] + b2483_mRNA_2 + 9 GDP C10H12N5O11P2 + 27 H+ + 9 leu1_tRNA + 27 Phosphate + 9 rib_70. tl_term_b2483_9_rib_RF2_2, no gene assigned.
- 14 RF1_mono + 14 RF3_mono.GDP + 14 Rrf_mono + rib_70_elo2_b2484_14_cplx <-> tl_term_b2484_14_rib_cplx. tl_term_b2484_14_rib1, no gene assigned.
- 14 GTP C10H12N5O14P3 + 28 H2O + tl_term_b2484_14_rib_cplx -> 14 EF-G.GDP + 14 EF-Tu.GDP + 14 RF1_mono_inact + 14 RF3_mono.GDP_inact + 14 Rrf_mono_inact + 14 b2484 [aa] + b2484_mRNA_2 + 14 GDP C10H12N5O11P2 + 14 gln1_tRNA + 42 H+ + 42 Phosphate + 14 rib_70. tl_term_b2484_14_rib2, no gene assigned.
- b2484_mRNA_2 -> b2484_mRNA_1 + b2484_min_slack + b2484_max_slack. b2484_CONV2, no gene assigned.
- 14 RF2_mono + 14 RF3_mono.GDP + 14 Rrf_mono + rib_70_elo2_b2484_14_cplx <-> tl_term_b2484_14_rib_cplx2. tl_term_b2484_14_rib_RF2_1, no gene assigned.
- 14 GTP C10H12N5O14P3 + 28 H2O + tl_term_b2484_14_rib_cplx2 -> 14 EF-G.GDP + 14 EF-Tu.GDP + 14 RF2_mono_inact + 14 RF3_mono.GDP_inact + 14 Rrf_mono_inact + 14 b2484 [aa] + b2484_mRNA_2 + 14 GDP C10H12N5O11P2 + 14 gln1_tRNA + 42 H+ + 42 Phosphate + 14 rib_70. tl_term_b2484_14_rib_RF2_2, no gene assigned.
- RF1_mono + RF3_mono.GDP + Rrf_mono + rib_70_elo2_b2484_1_cplx <-> tl_term_b2484_1_rib_cplx. tl_term_b2484_1_rib1, no gene assigned.
- GTP C10H12N5O14P3 + 2 H2O + tl_term_b2484_1_rib_cplx -> EF-G.GDP + EF-Tu.GDP + RF1_mono_inact + RF3_mono.GDP_inact + Rrf_mono_inact + b2484 [aa] + b2484_mRNA_2 + GDP C10H12N5O11P2 + gln1_tRNA + 3 H+ + 3 Phosphate + rib_70. tl_term_b2484_1_rib2, no gene assigned.
- RF2_mono + RF3_mono.GDP + Rrf_mono + rib_70_elo2_b2484_1_cplx <-> tl_term_b2484_1_rib_cplx2. tl_term_b2484_1_rib_RF2_1, no gene assigned.
- GTP C10H12N5O14P3 + 2 H2O + tl_term_b2484_1_rib_cplx2 -> EF-G.GDP + EF-Tu.GDP + RF2_mono_inact + RF3_mono.GDP_inact + Rrf_mono_inact + b2484 [aa] + b2484_mRNA_2 + GDP C10H12N5O11P2 + gln1_tRNA + 3 H+ + 3 Phosphate + rib_70. tl_term_b2484_1_rib_RF2_2, no gene assigned.
- 28 RF1_mono + 28 RF3_mono.GDP + 28 Rrf_mono + rib_70_elo2_b2484_28_cplx <-> tl_term_b2484_28_rib_cplx. tl_term_b2484_28_rib1, no gene assigned.
- 28 GTP C10H12N5O14P3 + 56 H2O + tl_term_b2484_28_rib_cplx -> 28 EF-G.GDP + 28 EF-Tu.GDP + 28 RF1_mono_inact + 28 RF3_mono.GDP_inact + 28 Rrf_mono_inact + 28 b2484 [aa] + b2484_mRNA_2 + 28 GDP C10H12N5O11P2 + 28 gln1_tRNA + 84 H+ + 84 Phosphate + 28 rib_70. tl_term_b2484_28_rib2, no gene assigned.
- 28 RF2_mono + 28 RF3_mono.GDP + 28 Rrf_mono + rib_70_elo2_b2484_28_cplx <-> tl_term_b2484_28_rib_cplx2. tl_term_b2484_28_rib_RF2_1, no gene assigned.
- 28 GTP C10H12N5O14P3 + 56 H2O + tl_term_b2484_28_rib_cplx2 -> 28 EF-G.GDP + 28 EF-Tu.GDP + 28 RF2_mono_inact + 28 RF3_mono.GDP_inact + 28 Rrf_mono_inact + 28 b2484 [aa] + b2484_mRNA_2 + 28 GDP C10H12N5O11P2 + 28 gln1_tRNA + 84 H+ + 84 Phosphate + 28 rib_70. tl_term_b2484_28_rib_RF2_2, no gene assigned.
- 12 RF1_mono + 12 RF3_mono.GDP + 12 Rrf_mono + rib_70_elo2_b2485_12_cplx <-> tl_term_b2485_12_rib_cplx. tl_term_b2485_12_rib1, no gene assigned.
- 12 GTP C10H12N5O14P3 + 24 H2O + tl_term_b2485_12_rib_cplx -> 12 EF-G.GDP + 12 EF-Tu.GDP + 12 RF1_mono_inact + 12 RF3_mono.GDP_inact + 12 Rrf_mono_inact + 12 b2485 [aa] + b2485_mRNA_2 + 12 GDP C10H12N5O11P2 + 12 glyT_tRNA + 36 H+ + 36 Phosphate + 12 rib_70. tl_term_b2485_12_rib2, no gene assigned.
- b2485_mRNA_2 -> b2485_mRNA_1 + b2485_min_slack + b2485_max_slack. b2485_CONV2, no gene assigned.
- 12 RF2_mono + 12 RF3_mono.GDP + 12 Rrf_mono + rib_70_elo2_b2485_12_cplx <-> tl_term_b2485_12_rib_cplx2. tl_term_b2485_12_rib_RF2_1, no gene assigned.
- 12 GTP C10H12N5O14P3 + 24 H2O + tl_term_b2485_12_rib_cplx2 -> 12 EF-G.GDP + 12 EF-Tu.GDP + 12 RF2_mono_inact + 12 RF3_mono.GDP_inact + 12 Rrf_mono_inact + 12 b2485 [aa] + b2485_mRNA_2 + 12 GDP C10H12N5O11P2 + 12 glyT_tRNA + 36 H+ + 36 Phosphate + 12 rib_70. tl_term_b2485_12_rib_RF2_2, no gene assigned.
- RF1_mono + RF3_mono.GDP + Rrf_mono + rib_70_elo2_b2485_1_cplx <-> tl_term_b2485_1_rib_cplx. tl_term_b2485_1_rib1, no gene assigned.
- GTP C10H12N5O14P3 + 2 H2O + tl_term_b2485_1_rib_cplx -> EF-G.GDP + EF-Tu.GDP + RF1_mono_inact + RF3_mono.GDP_inact + Rrf_mono_inact + b2485 [aa] + b2485_mRNA_2 + GDP C10H12N5O11P2 + glyT_tRNA + 3 H+ + 3 Phosphate + rib_70. tl_term_b2485_1_rib2, no gene assigned.
- RF2_mono + RF3_mono.GDP + Rrf_mono + rib_70_elo2_b2485_1_cplx <-> tl_term_b2485_1_rib_cplx2. tl_term_b2485_1_rib_RF2_1, no gene assigned.
- GTP C10H12N5O14P3 + 2 H2O + tl_term_b2485_1_rib_cplx2 -> EF-G.GDP + EF-Tu.GDP + RF2_mono_inact + RF3_mono.GDP_inact + Rrf_mono_inact + b2485 [aa] + b2485_mRNA_2 + GDP C10H12N5O11P2 + glyT_tRNA + 3 H+ + 3 Phosphate + rib_70. tl_term_b2485_1_rib_RF2_2, no gene assigned.
- 6 RF1_mono + 6 RF3_mono.GDP + 6 Rrf_mono + rib_70_elo2_b2485_6_cplx <-> tl_term_b2485_6_rib_cplx. tl_term_b2485_6_rib1, no gene assigned.
- 6 GTP C10H12N5O14P3 + 12 H2O + tl_term_b2485_6_rib_cplx -> 6 EF-G.GDP + 6 EF-Tu.GDP + 6 RF1_mono_inact + 6 RF3_mono.GDP_inact + 6 Rrf_mono_inact + 6 b2485 [aa] + b2485_mRNA_2 + 6 GDP C10H12N5O11P2 + 6 glyT_tRNA + 18 H+ + 18 Phosphate + 6 rib_70. tl_term_b2485_6_rib2, no gene assigned.
- 6 RF2_mono + 6 RF3_mono.GDP + 6 Rrf_mono + rib_70_elo2_b2485_6_cplx <-> tl_term_b2485_6_rib_cplx2. tl_term_b2485_6_rib_RF2_1, no gene assigned.
- 6 GTP C10H12N5O14P3 + 12 H2O + tl_term_b2485_6_rib_cplx2 -> 6 EF-G.GDP + 6 EF-Tu.GDP + 6 RF2_mono_inact + 6 RF3_mono.GDP_inact + 6 Rrf_mono_inact + 6 b2485 [aa] + b2485_mRNA_2 + 6 GDP C10H12N5O11P2 + 6 glyT_tRNA + 18 H+ + 18 Phosphate + 6 rib_70. tl_term_b2485_6_rib_RF2_2, no gene assigned.
- 15 RF1_mono + 15 RF3_mono.GDP + 15 Rrf_mono + rib_70_elo2_b2486_15_cplx <-> tl_term_b2486_15_rib_cplx. tl_term_b2486_15_rib1, no gene assigned.
- 15 GTP C10H12N5O14P3 + 30 H2O + tl_term_b2486_15_rib_cplx -> 15 EF-G.GDP + 15 EF-Tu.GDP + 15 RF1_mono_inact + 15 RF3_mono.GDP_inact + 15 Rrf_mono_inact + 15 arg1_tRNA + 15 b2486 [aa] + b2486_mRNA_2 + 15 GDP C10H12N5O11P2 + 45 H+ + 45 Phosphate + 15 rib_70. tl_term_b2486_15_rib2, no gene assigned.
- b2486_mRNA_2 -> b2486_mRNA_1 + b2486_min_slack + b2486_max_slack. b2486_CONV2, no gene assigned.
- 15 RF2_mono + 15 RF3_mono.GDP + 15 Rrf_mono + rib_70_elo2_b2486_15_cplx <-> tl_term_b2486_15_rib_cplx2. tl_term_b2486_15_rib_RF2_1, no gene assigned.
- 15 GTP C10H12N5O14P3 + 30 H2O + tl_term_b2486_15_rib_cplx2 -> 15 EF-G.GDP + 15 EF-Tu.GDP + 15 RF2_mono_inact + 15 RF3_mono.GDP_inact + 15 Rrf_mono_inact + 15 arg1_tRNA + 15 b2486 [aa] + b2486_mRNA_2 + 15 GDP C10H12N5O11P2 + 45 H+ + 45 Phosphate + 15 rib_70. tl_term_b2486_15_rib_RF2_2, no gene assigned.
- RF1_mono + RF3_mono.GDP + Rrf_mono + rib_70_elo2_b2486_1_cplx <-> tl_term_b2486_1_rib_cplx. tl_term_b2486_1_rib1, no gene assigned.
- GTP C10H12N5O14P3 + 2 H2O + tl_term_b2486_1_rib_cplx -> EF-G.GDP + EF-Tu.GDP + RF1_mono_inact + RF3_mono.GDP_inact + Rrf_mono_inact + arg1_tRNA + b2486 [aa] + b2486_mRNA_2 + GDP C10H12N5O11P2 + 3 H+ + 3 Phosphate + rib_70. tl_term_b2486_1_rib2, no gene assigned.
- RF2_mono + RF3_mono.GDP + Rrf_mono + rib_70_elo2_b2486_1_cplx <-> tl_term_b2486_1_rib_cplx2. tl_term_b2486_1_rib_RF2_1, no gene assigned.